Path2Models BMID000000141120: Peptidoglycan biosynthesis
Organism: Roseobacter litoralis (strain ATCC 49566 / DSM 6996 / JCM 21268 / NBRC 15278 / OCh 149)
14 reactions and 20 genes.
The model assigns no subsystems; reactions are grouped by the KEGG pathway of their KEGG reaction, so a group may be only a fragment of its pathway. Arrows are two-way because the pipeline did not curate directions.

- H(+) + UDP-N-acetylmuramoyl-L-alanyl-D-glutamyl-6-carboxy-L-lysyl-D-alanyl-D-alanine + ADP + phosphate <=> UDP-N-acetylmuramoyl-L-alanyl-D-gamma-glutamyl-meso-2,6-diaminoheptanedioate(4-) + ATP + D-alanyl-D-alanine in the intracellular. UDP-N-acetylmuramoyl-L-alanyl-D-glutamyl-meso-2,6-diaminoheptanedioate:D-alanyl-D-alanine ligase(ADP-forming) (EC 6.3.2.10, 6.3.2.15), encoded by RLO149_c025760 or MetaCyc_GJEH_2560_MONOMER.
- H(+) + D-alanyl-D-alanine + ADP + phosphate <=> 2 D-alanine zwitterion + ATP in the intracellular. D-alanine:D-alanine ligase (ADP-forming) (EC 6.3.2.4), encoded by RLO149_c025670 or MetaCyc_GJEH_2551_MONOMER.
- H(+) + ADP + UDP-N-acetyl-alpha-D-muramoyl-L-alanyl-gamma-D-glutamyl-L-lysyl-D-alanyl-D-alanine + phosphate <=> ATP + D-alanyl-D-alanine + UDP-N-acetylmuramoyl-L-alanyl-D-gamma-glutamyl-L-lysine(3-) in the intracellular. UDP-N-acetylmuramoyl-L-alanyl-D-glutamyl-L-lysine:alanyl-D-alanine ligase (ADP-forming) (EC 6.3.2.10), encoded by RLO149_c025760.
- H(+) + UDP-N-acetylmuramoyl-L-alanyl-D-gamma-glutamyl-meso-2,6-diaminoheptanedioate(4-) + ADP + phosphate <=> ATP + meso-2,6-diaminopimelic acid dizwitterion + UDP-N-acetylmuramoyl-L-alanyl-D-glutamate(4-) in the intracellular. UDP-N-acetylmuramoyl-L-alanyl-D-glutamate:(L)-meso-2,6-diaminoheptanedioate gamma-ligase (ADP-forming) (EC 6.3.2.13), encoded by RLO149_c025770 or MetaCyc_GJEH_2561_MONOMER.
- H(+) + ADP + phosphate + UDP-N-acetylmuramoyl-L-alanyl-D-glutamate(4-) <=> UDP-N-acetylmuramoyl-L-alaninate(3-) + ATP + D-glutamate in the intracellular. UDP-N-acetylmuramoyl-L-alanine:D-glutamate ligase(ADP-forming) (EC 6.3.2.9), encoded by RLO149_c025740 or MetaCyc_GJEH_2558_MONOMER.
- H(+) + UDP-N-acetylmuramoyl-L-alaninate(3-) + ADP + phosphate <=> ATP + L-alanine zwitterion + UDP-N-acetyl-alpha-D-muramate in the intracellular. UDP-N-acetylmuramate:L-alanine ligase (ADP-forming) (EC 6.3.2.8), encoded by RLO149_c025700 or MetaCyc_GJEH_2554_MONOMER.
- H(+) + NADH(2-) + UDP-N-acetyl-3-O-(1-carboxylatovinyl)-alpha-D-glucosamine <=> UDP-N-acetyl-alpha-D-muramate + NAD(+) in the intracellular. UDP-N-acetylmuramate:NADP+ oxidoreductase (EC 1.1.1.158), encoded by RLO149_c025680.
- H(+) + UDP-N-acetyl-3-O-(1-carboxylatovinyl)-alpha-D-glucosamine + NADPH <=> NADP(+) + UDP-N-acetyl-alpha-D-muramate in the intracellular. UDP-N-acetylmuramate:NADP+ oxidoreductase (EC 1.1.1.158), encoded by RLO149_c025680 or MetaCyc_GJEH_2552_MONOMER.
- H2O + Undecaprenyl diphosphate <=> H(+) + ditrans,octacis-undecaprenyl phosphate + phosphate in the intracellular. undecaprenyl-diphosphate phosphohydrolase (EC 3.6.1.27), encoded by RLO149_c039530 or MetaCyc_GJEH_3926_MONOMER.
- undecaprenyldiphosphonato-N-acetylmuramoyl-L-alanyl-D-gamma-glutamyl-L-lysyl-D-alanyl-D-alanine + UMP(2-) <=> UDP-N-acetyl-alpha-D-muramoyl-L-alanyl-gamma-D-glutamyl-L-lysyl-D-alanyl-D-alanine + ditrans,octacis-undecaprenyl phosphate in the intracellular. UDPMurAc(oyl-L-Ala-D-gamma-Glu-L-Lys-D-Ala-D-Ala):undecaprenyl-phosphate phospho-N-acetylmuramoyl-pentapeptide-transferase (EC 2.7.8.13), encoded by RLO149_c025750.
- UDP-N-acetylmuramoyl-L-alanyl-D-glutamyl-6-carboxy-L-lysyl-D-alanyl-D-alanine + ditrans,octacis-undecaprenyl phosphate <=> N-acetylmuramoyl-L-alanyl-D-glutamyl-meso-2,6-diaminopimelyl-D-alanyl-D-alanine-diphosphoundecaprenol + UMP(2-) in the intracellular. UDP-N-acetylmuramoyl-L-alanyl-gamma-D-glutamyl-meso-2,6-diaminopimeloyl-D-alanyl-D-alanine:undecaprenyl-phosphate phospho-N-acetylmuramoyl-pentapeptide-transferase (EC 2.7.8.13), encoded by RLO149_c025750 or MetaCyc_GJEH_2559_MONOMER.
- H(+) + N-acetylmuramoyl-L-alanyl-D-glutamyl-meso-2,6-diaminopimelyl-D-alanyl-D-alanine-diphosphoundecaprenyl-N-acetylglucosamine + UDP <=> N-acetylmuramoyl-L-alanyl-D-glutamyl-meso-2,6-diaminopimelyl-D-alanyl-D-alanine-diphosphoundecaprenol + UDP-N-acetyl-alpha-D-glucosamine(2-) in the intracellular. UDP-N-acetyl-D-glucosamine:undecaprenyl-diphospho-N-acetylmuramoyl-L-alanyl-gamma-D-glutamyl-meso-2,6-diaminopimeloyl-D-alanyl-D-alanine 4-beta-N-acetylglucosaminlytransferase (EC 2.4.1.227), encoded by RLO149_c025710 or MetaCyc_GJEH_2555_MONOMER.
- UDP-N-acetyl-alpha-D-glucosamine(2-) + phosphoenolpyruvate <=> UDP-N-acetyl-3-O-(1-carboxylatovinyl)-alpha-D-glucosamine + phosphate in the intracellular. Phosphoenolpyruvate:UDP-N-acetyl-D-glucosamine 1-carboxyvinyl-transferase (EC 2.5.1.7), encoded by RLO149_c002680 or MetaCyc_GJEH_268_MONOMER.
- H(+) + undecaprenyldiphosphonato-N-acetyl-(N-acetylglucosaminyl)muramoyl-L-alanyl-gamma-D-glutamyl-L-lysyl-D-alanyl-D-alanine + UDP <=> undecaprenyldiphosphonato-N-acetylmuramoyl-L-alanyl-D-gamma-glutamyl-L-lysyl-D-alanyl-D-alanine + UDP-N-acetyl-alpha-D-glucosamine(2-) in the intracellular. UDP-N-acetyl-D-glucosamine:N-acetyl-alpha-D-muramyl(oyl-L-Ala-gamma-D-Glu-L-Lys-D-Ala-D-Ala)-diphosphoundecaprenol 4-beta-N-acetylglucosaminlytransferase (EC 2.4.1.227), encoded by RLO149_c025710 or MetaCyc_GJEH_2555_MONOMER.